P3_C11 (Mvgnu/glyclact): Amino acids and related molecules
Organism: an organism or community that the file does not name
8 reactions and 6 genes.
The model file names no subsystems; reactions are grouped by the subsystem or pathway that their identifiers have in BiGG, VMH, KEGG or MetaCyc, so a group may be only a fragment of its pathway.

1. Arginase, EC 3.5.3.1
   L-Arginine + H2O → L Ornithine + Urea  (cytosol)
   Genes: FEBAMMCA_02029

2. Ornithine carbamoyltransferase, EC 2.1.3.3
   Carbamoyl phosphate + L Ornithine ⇌ L-Citrulline + H+ + Phosphate  (cytosol)
   Genes: FEBAMMCA_02743

3. 3 hydroxyisobutyrate dehydrogenase
   3-Hydroxy-2-methylpropanoate + Nicotinamide adenine dinucleotide → 2-Methyl-3-oxopropanoate + H+ + Nicotinamide adenine dinucleotide - reduced  (cytosol)
   Genes: FEBAMMCA_01992

4. Imidazoleglycerol phosphate dehydratase, EC 4.2.1.19
   D-erythro-1-(Imidazol-4-yl)glycerol 3-phosphate → H2O + 3-(Imidazol-4-yl)-2-oxopropyl phosphate  (cytosol)
   Genes: FEBAMMCA_02276

5. Histidinol phosphate transaminase, EC 2.6.1.9
   L-Glutamate + 3-(Imidazol-4-yl)-2-oxopropyl phosphate ⇌ 2-Oxoglutarate + L-Histidinol phosphate  (cytosol)
   Genes: FEBAMMCA_00916 or FEBAMMCA_02274

6. L methionine R oxide reductase  trdrd
   L methionine R oxide + Reduced thioredoxin → H2O + L-Methionine + Oxidized thioredoxin  (cytosol)

7. L methionine S oxide reductase  trdrd, EC 1.8.4.13, 1.8.4.14
   L Methionine S oxide + Reduced thioredoxin → H2O + L-Methionine + Oxidized thioredoxin  (cytosol)

8. Sulfinoalanine decarboxylase, EC 4.1.1.15, 4.1.1.29
   L-Cysteate + H+ → CO2 + Taurine  (cytosol)